Carbon metabolism - Anaerosinus gibii
KEGG pathway sgbi01200
Organism: Anaerosinus gibii (Prokaryotes > Bacteria > other Bacillota > Anaerosinus)
Genes are placed on KEGG's reference pathway by orthology. The organism may not use every step.
Only part of this genome's gene assignments is listed here.
Class: Pathway map

Glycolysis (Embden-Meyerhof pathway), glucose => pyruvate (module M00001, complete in this genome):
1. alpha-D-Glucose => alpha-D-Glucose 6-phosphate. ATP + alpha-D-Glucose <=> ADP + alpha-D-Glucose 6-phosphate (R01786, EC 2.7.1.1). Catalysed by hexokinase: P3F81_02640.
2. alpha-D-Glucose 6-phosphate <=> D-Fructose 6-phosphate (R13199, EC 5.3.1.9). Catalysed by glucose-6-phosphate isomerase: P3F81_01910.
3. D-Fructose 6-phosphate => D-Fructose 1,6-bisphosphate. ATP + D-Fructose 6-phosphate <=> ADP + D-Fructose 1,6-bisphosphate (R00756, EC 2.7.1.11). Catalysed by 6-phosphofructokinase 1: pfkA (P3F81_09580), pfkA (P3F81_09685); ATP-dependent phosphofructokinase / diphosphate-dependent phosphofructokinase: pfp (P3F81_09435).
4. D-Fructose 1,6-bisphosphate <=> Glycerone phosphate + D-Glyceraldehyde 3-phosphate (R01068, EC 4.1.2.13). Catalysed by fructose-bisphosphate aldolase, class II: fba (P3F81_04815).
5. Glycerone phosphate <=> D-Glyceraldehyde 3-phosphate. D-Glyceraldehyde 3-phosphate <=> Glycerone phosphate (R01015, EC 5.3.1.1). Catalysed by triosephosphate isomerase (TIM): tpiA (P3F81_10510).
6. D-Glyceraldehyde 3-phosphate <=> 3-Phospho-D-glyceroyl phosphate. D-Glyceraldehyde 3-phosphate + Orthophosphate + NAD+ <=> 3-Phospho-D-glyceroyl phosphate + NADH + H+ (R01061, EC 1.2.1.12). Catalysed by glyceraldehyde 3-phosphate dehydrogenase (phosphorylating): gap (P3F81_10520).
7. 3-Phospho-D-glyceroyl phosphate <=> 3-Phospho-D-glycerate. ATP + 3-Phospho-D-glycerate <=> ADP + 3-Phospho-D-glyceroyl phosphate (R01512, EC 2.7.2.3). Catalysed by phosphoglycerate kinase: P3F81_10515.
8. 3-Phospho-D-glycerate <=> 2-Phospho-D-glycerate. 2-Phospho-D-glycerate <=> 3-Phospho-D-glycerate (R01518, EC 5.4.2.12). Catalysed by 2,3-bisphosphoglycerate-independent phosphoglycerate mutase: gpmI (P3F81_10505).
9. 2-Phospho-D-glycerate <=> Phosphoenolpyruvate. 2-Phospho-D-glycerate <=> Phosphoenolpyruvate + H2O (R00658, EC 4.2.1.11). Catalysed by enolase 1/2/3: eno (P3F81_10490).
10. Phosphoenolpyruvate => Pyruvate. ATP + Pyruvate <=> ADP + Phosphoenolpyruvate (R00200, EC 2.7.1.40). Catalysed by pyruvate kinase: pyk (P3F81_05275), pyk (P3F81_10465).

Citrate cycle, second carbon oxidation, 2-oxoglutarate => oxaloacetate (module M00011, complete in this genome):
1. 2-Oxoglutarate + Enzyme N6-(lipoyl)lysine => [Dihydrolipoyllysine-residue succinyltransferase] S-succinyldihydrolipoyllysine. Reaction R00621 then R03316 or R01700.
2. [Dihydrolipoyllysine-residue succinyltransferase] S-succinyldihydrolipoyllysine => Succinyl-CoA + Enzyme N6-(dihydrolipoyl)lysine. Reaction R02570.
3. Enzyme N6-(dihydrolipoyl)lysine => Enzyme N6-(lipoyl)lysine. Reaction R07618.
- Alternative to steps 1-2: 2-Oxoglutarate <=> Succinyl-CoA. 2 Reduced ferredoxin + Succinyl-CoA + CO2 + 2 H+ <=> 2 Oxidized ferredoxin + 2-Oxoglutarate + CoA (R01197, EC 1.2.7.11, 1.2.7.3). Catalysed by 2-oxoglutarate/2-oxoacid ferredoxin oxidoreductase subunit alpha: P3F81_11915; 2-oxoglutarate/2-oxoacid ferredoxin oxidoreductase subunit beta: P3F81_11910; 2-oxoglutarate ferredoxin oxidoreductase subunit delta: P3F81_11920; 2-oxoglutarate ferredoxin oxidoreductase subunit gamma: P3F81_11905.
4. Succinyl-CoA <=> Succinate. ATP + Succinate + CoA <=> ADP + Orthophosphate + Succinyl-CoA (R00405, EC 6.2.1.5). Catalysed by succinyl-CoA synthetase alpha subunit: sucD (P3F81_11150); succinyl-CoA synthetase beta subunit: sucC (P3F81_11145). Alternatively: Succinyl-CoA + Acetate <=> Acetyl-CoA + Succinate (R10343, EC 2.8.3.18). Catalysed by succinyl-CoA:acetate CoA-transferase: P3F81_03475.
5. Succinate <=> Fumarate. Quinone + Succinate <=> Hydroquinone + Fumarate (R02164, EC 1.3.5.1). Catalysed by succinate dehydrogenase flavoprotein subunit: sdhA (P3F81_08860); succinate dehydrogenase iron-sulfur subunit: sdhB (P3F81_08855).
6. Fumarate <=> (S)-Malate. (S)-Malate <=> Fumarate + H2O (R01082, EC 4.2.1.2). Catalysed by fumarate hydratase subunit alpha: P3F81_08875; fumarate hydratase subunit beta: P3F81_08870.
7. (S)-Malate <=> Oxaloacetate. (S)-Malate + NAD+ <=> Oxaloacetate + NADH + H+ (R00342, EC 1.1.1.37). Catalysed by malate dehydrogenase: mdh (P3F81_10570).

Serine biosynthesis, glycerate-3P => serine (module M00020, complete in this genome):
1. 3-Phospho-D-glycerate => 3-Phosphonooxypyruvate. 3-Phospho-D-glycerate + NAD+ <=> 3-Phosphonooxypyruvate + NADH + H+ (R01513, EC 1.1.1.95). Catalysed by D-3-phosphoglycerate dehydrogenase / 2-oxoglutarate reductase: serA (P3F81_00790).
2. 3-Phosphonooxypyruvate => O-Phospho-L-serine. O-Phospho-L-serine + 2-Oxoglutarate <=> 3-Phosphonooxypyruvate + L-Glutamate (R04173, EC 2.6.1.52). Catalysed by phosphoserine aminotransferase: serC (P3F81_00785).
3. O-Phospho-L-serine => L-Serine. O-Phospho-L-serine + H2O <=> L-Serine + Orthophosphate (R00582, EC 3.1.3.3). Catalysed by phosphoserine phosphatase: cobC (P3F81_06300).

Cysteine biosynthesis, serine => cysteine (module M00021, complete in this genome):
1. L-Serine => O-Acetyl-L-serine. L-Serine + Acetyl-CoA <=> O-Acetyl-L-serine + CoA (R00586, EC 2.3.1.30). Catalysed by serine O-acetyltransferase: cysE (P3F81_09470).
2. O-Acetyl-L-serine + Hydrogen sulfide => L-Cysteine. O-Acetyl-L-serine + Hydrogen sulfide <=> L-Cysteine + Acetate (R00897, EC 2.5.1.47). Catalysed by cysteine synthase: cysK (P3F81_01260).

Reductive pentose phosphate cycle (Calvin cycle) (module M00165, partly present):
1. CO2 + D-Ribulose 1,5-bisphosphate => 3-Phospho-D-glycerate. Reaction R00024.
2. 3-Phospho-D-glycerate <=> 3-Phospho-D-glyceroyl phosphate. Reaction R01512 (P3F81_10515), as in step 7 of module M00001.
3. 3-Phospho-D-glyceroyl phosphate <=> D-Glyceraldehyde 3-phosphate. Reaction R01061 (gap), as in step 6 of module M00001.
4. D-Glyceraldehyde 3-phosphate <=> Glycerone phosphate. Reaction R01015 (tpiA), as in step 5 of module M00001.
5. D-Glyceraldehyde 3-phosphate + Glycerone phosphate <=> D-Fructose 1,6-bisphosphate. Reaction R01068 (fba), as in step 4 of module M00001.
6. D-Fructose 1,6-bisphosphate => D-Fructose 6-phosphate. Reaction R00762.
7. D-Fructose 6-phosphate + D-Glyceraldehyde 3-phosphate <=> D-Erythrose 4-phosphate + D-Xylulose 5-phosphate (R01067, EC 2.2.1.1). Catalysed by transketolase: tkt (P3F81_09585), P3F81_10635, P3F81_10640.
8. D-Erythrose 4-phosphate + Glycerone phosphate => Sedoheptulose 1,7-bisphosphate. Sedoheptulose 1,7-bisphosphate <=> Glycerone phosphate + D-Erythrose 4-phosphate (R01829, EC 4.1.2.13). Catalysed by fructose-bisphosphate aldolase, class II: fba.
9. From the product of step 7: D-Erythrose 4-phosphate + D-Fructose 6-phosphate <=> Sedoheptulose 7-phosphate + D-Glyceraldehyde 3-phosphate. Reaction R08575.
10. From the product of step 8: Sedoheptulose 1,7-bisphosphate => Sedoheptulose 7-phosphate. Reaction R01845.
11. Sedoheptulose 7-phosphate + D-Glyceraldehyde 3-phosphate <=> D-Ribose 5-phosphate + D-Xylulose 5-phosphate (R01641, EC 2.2.1.1). Catalysed by transketolase: tkt, P3F81_10635, P3F81_10640.
12. D-Ribose 5-phosphate <=> D-Ribulose 5-phosphate (R01056, EC 5.3.1.6). Catalysed by ribose 5-phosphate isomerase B: rpiB (P3F81_11280).
13. From the product of step 11: D-Xylulose 5-phosphate <=> D-Ribulose 5-phosphate. D-Ribulose 5-phosphate <=> D-Xylulose 5-phosphate (R01529, EC 5.1.3.1). Catalysed by ribulose-phosphate 3-epimerase: rpe (P3F81_06405).
14. D-Ribulose 5-phosphate => D-Ribulose 1,5-bisphosphate. Reaction R01523.

Propanoyl-CoA metabolism, propanoyl-CoA => succinyl-CoA (module M00741, partly present):
1. Propanoyl-CoA => (S)-Methylmalonyl-CoA. Reaction R01859.
2. (S)-Methylmalonyl-CoA => (R)-Methylmalonyl-CoA. (R)-Methylmalonyl-CoA <=> (S)-Methylmalonyl-CoA (R02765, EC 5.1.99.1). Catalysed by methylmalonyl-CoA/ethylmalonyl-CoA epimerase: mce (P3F81_03495).
3. (R)-Methylmalonyl-CoA <=> Succinyl-CoA (R00833, EC 5.4.99.2). Catalysed by methylmalonyl-CoA mutase: scpA (P3F81_07885), P3F81_07890; methylmalonyl-CoA mutase, N-terminal domain: P3F81_03480; methylmalonyl-CoA mutase, C-terminal domain: P3F81_03485.

Further reactions:
- Acetyl-CoA => Malonyl-CoA. ATP + Acetyl-CoA + HCO3- <=> ADP + Orthophosphate + Malonyl-CoA (R00742, EC 6.4.1.2). Catalysed by acetyl-CoA carboxylase, biotin carboxylase subunit: P3F81_10660.
- Acetyl-CoA <=> Pyruvate. 2 Reduced ferredoxin + Acetyl-CoA + CO2 + 2 H+ <=> 2 Oxidized ferredoxin + Pyruvate + CoA (R01196, EC 1.2.7.1, 1.2.7.11). Catalysed by 2-oxoglutarate/2-oxoacid ferredoxin oxidoreductase subunit alpha: P3F81_11915; 2-oxoglutarate/2-oxoacid ferredoxin oxidoreductase subunit beta: P3F81_11910; pyruvate-ferredoxin/flavodoxin oxidoreductase: nifJ (P3F81_06225), nifJ (P3F81_08465).
- (2S)-Ethylmalonyl-CoA <=> (2R)-Ethylmalonyl-CoA (R09979, EC 5.1.99.1). Catalysed by methylmalonyl-CoA/ethylmalonyl-CoA epimerase: mce.
- Acetyl-CoA <=> Pyruvate. Pyruvate + CoA + Oxidized flavodoxin <=> Acetyl-CoA + CO2 + Reduced flavodoxin (R10866, EC 1.2.8.1). Catalysed by pyruvate-ferredoxin/flavodoxin oxidoreductase: nifJ.
- Glycine => L-Serine. 5,10-Methylenetetrahydrofolate + Glycine + H2O <=> Tetrahydrofolate + L-Serine (R00945, EC 2.1.2.1). Catalysed by glycine hydroxymethyltransferase: P3F81_01140.
- Hydroxypyruvate => D-Glycerate. D-Glycerate + NAD+ <=> Hydroxypyruvate + NADH + H+ (R01388, EC 1.1.1.29). Catalysed by glycerate dehydrogenase: P3F81_08345.
- Formate + Tetrahydrofolate => 10-Formyltetrahydrofolate. Tetrahydrofolate + Formate + ATP <=> ADP + Orthophosphate + 10-Formyltetrahydrofolate (R00943, EC 6.3.4.3). Catalysed by formate--tetrahydrofolate ligase: P3F81_03375.
- 10-Formyltetrahydrofolate => 5,10-Methenyltetrahydrofolate. 5,10-Methenyltetrahydrofolate + H2O <=> 10-Formyltetrahydrofolate + H+ (R01655, EC 3.5.4.9). Catalysed by methylenetetrahydrofolate dehydrogenase (NADP+) / methenyltetrahydrofolate cyclohydrolase: folD (P3F81_03370).
- 5,10-Methenyltetrahydrofolate => 5,10-Methylenetetrahydrofolate. 5,10-Methylenetetrahydrofolate + NADP+ <=> 5,10-Methenyltetrahydrofolate + NADPH (R01220, EC 1.5.1.5). Catalysed by methylenetetrahydrofolate dehydrogenase (NADP+) / methenyltetrahydrofolate cyclohydrolase: folD.
- Oxaloacetate => Phosphoenolpyruvate. ATP + Oxaloacetate <=> ADP + Phosphoenolpyruvate + CO2 (R00341, EC 4.1.1.49). Catalysed by phosphoenolpyruvate carboxykinase (ATP): pckA (P3F81_10460).
- D-Ribose 5-phosphate <=> 5-Phospho-alpha-D-ribose 1-diphosphate. ATP + D-Ribose 5-phosphate <=> AMP + 5-Phospho-alpha-D-ribose 1-diphosphate (R01049, EC 2.7.6.1). Catalysed by ribose-phosphate pyrophosphokinase: P3F81_01080.
- alpha-D-Glucose 6-phosphate <=> beta-D-Fructose 6-phosphate (R02740, EC 5.3.1.9). Catalysed by glucose-6-phosphate isomerase: P3F81_01910.
- L-Serine => Ammonia + Pyruvate. L-Serine <=> Pyruvate + Ammonia (R00220, EC 4.3.1.17, 4.3.1.19). Catalysed by L-serine dehydratase: sdaAA (P3F81_07280), sdaAB (P3F81_07285); threonine dehydratase: ilvA (P3F81_00450).
- Formate => CO2. Formate + NAD+ <=> H+ + CO2 + NADH (R00519, EC 1.17.1.9). Catalysed by formate dehydrogenase iron-sulfur subunit: P3F81_02605.

Modules complete in this genome:
- Serine biosynthesis, glycerate-3P => serine (M00020)
- Cysteine biosynthesis, serine => cysteine (M00021)
- Citrate cycle, second carbon oxidation, 2-oxoglutarate => oxaloacetate (M00011)
- Glycolysis, core module involving three-carbon compounds (M00002)
- PRPP biosynthesis, ribose-5P => PRPP (M00005)
- Glycolysis (Embden-Meyerhof pathway), glucose => pyruvate (M00001)
- Pyruvate oxidation, pyruvate => acetyl-CoA (M00307)
